Pathway: Homologous recombination - Curtobacterium sp. TXMA1
KEGG pathway curt03440
Organism: Curtobacterium sp. TXMA1 (Prokaryotes > Bacteria > Actinomycetota > Curtobacterium)
Projected from a reference pathway through KEGG orthologs, so not all of it need apply to this organism.
Only part of this genome's gene assignments is listed here.
Class: Genetic Information Processing > Replication and repair

[Genes]
  ruvC (LCG91_07935): crossover junction endodeoxyribonuclease RuvC [K01159; EC 3.1.21.10]
  dnaB (LCG91_16240): replicative DNA helicase [K02314; EC 5.6.2.3]
  dnaG (LCG91_06715): DNA primase [K02316; EC 2.7.7.101]
  polA (LCG91_08475): DNA polymerase I [K02335; EC 2.7.7.7]
  dnaE (LCG91_06415): DNA polymerase III subunit alpha [K02337; EC 2.7.7.7]
  dnaN (LCG91_00010): DNA polymerase III subunit beta [K02338; EC 2.7.7.7]
  holA (LCG91_06545): DNA polymerase III subunit delta [K02340; EC 2.7.7.7]
  LCG91_03030: exonuclease SbcCD subunit D [K03547]
  ruvA (LCG91_07940): Holliday junction branch migration protein RuvA [K03550]
  ruvB (LCG91_07945): holliday junction DNA helicase RuvB [K03551; EC 5.6.2.4]
  recA (LCG91_05435): recombination protein RecA [K03553]
  LCG91_05440: recombination regulator RecX [K03565]
  recO (LCG91_06670): DNA repair protein RecO (recombination protein O) [K03584]
  recF (LCG91_00020): DNA replication and repair protein RecF [K03629]
  recN (LCG91_13735): DNA repair protein RecN (Recombination protein N) [K03631]
  recQ (LCG91_03065): DNA helicase RecQ [K03654; EC 5.6.2.4]
  LCG91_04325: ATP-dependent helicase [K03657; EC 5.6.2.4]
